Pathway: Alanine, aspartate and glutamate metabolism - Thermotoga petrophila RKU-1
KEGG pathway tpt00250
Organism: Thermotoga petrophila RKU-1 (Prokaryotes > Bacteria > Thermotogota > Thermotoga)
The steps and any description are KEGG's general ones. This genome's genes are matched to them by orthology.
Class: Metabolism > Amino acid metabolism

Reactions:
* L-Glutamate <=> Ammonia + 2-Oxoglutarate. L-Glutamate + NAD+ + H2O <=> 2-Oxoglutarate + Ammonia + NADH + H+ (R00243, EC 1.4.1.3). Catalysed by glutamate dehydrogenase (NAD(P)+): Tpet_1731.
* L-Glutamate <=> Ammonia + 2-Oxoglutarate. L-Glutamate + NADP+ + H2O <=> 2-Oxoglutarate + Ammonia + NADPH + H+ (R00248, EC 1.4.1.13, 1.4.1.3). Catalysed by glutamate dehydrogenase (NAD(P)+): Tpet_1731; glutamate synthase (NADPH) small chain: Tpet_1151.
* L-Glutamine + 2-Oxoglutarate => L-Glutamate. 2 L-Glutamate + NADP+ <=> L-Glutamine + 2-Oxoglutarate + NADPH + H+ (R00114, EC 1.4.1.13). Catalysed by glutamate synthase (NADPH) small chain: Tpet_1151.
* L-Glutamate => L-Glutamine. ATP + L-Glutamate + Ammonia <=> ADP + Orthophosphate + L-Glutamine (R00253, EC 6.3.1.2). Catalysed by glutamine synthetase: Tpet_1799.
* L-Glutamine => Ammonia + L-Glutamate. L-Glutamine + H2O <=> L-Glutamate + Ammonia (R00256, EC 3.5.1.2, 6.3.5.5). Catalysed by carbamoyl-phosphate synthase large subunit: Tpet_0363; carbamoyl-phosphate synthase small subunit: Tpet_0362; phosphoribosylformylglycinamidine synthase subunit PurQ / glutaminase: Tpet_1526.
* L-Glutamine => Carbamoyl phosphate. 2 ATP + L-Glutamine + HCO3- + H2O <=> 2 ADP + Orthophosphate + L-Glutamate + Carbamoyl phosphate (R00575, EC 6.3.5.5). Catalysed by carbamoyl-phosphate synthase large subunit: Tpet_0363; carbamoyl-phosphate synthase small subunit: Tpet_0362.
* L-Glutamine => D-Glucosamine 6-phosphate. L-Glutamine + D-Fructose 6-phosphate <=> L-Glutamate + D-Glucosamine 6-phosphate (R00768, EC 2.6.1.16). Catalysed by glutamine---fructose-6-phosphate transaminase (isomerizing): Tpet_0115, Tpet_0777.
* L-Glutamine => 5-Phosphoribosylamine. 5-Phosphoribosylamine + Diphosphate + L-Glutamate <=> L-Glutamine + 5-Phospho-alpha-D-ribose 1-diphosphate + H2O (R01072, EC 2.4.2.14). Catalysed by amidophosphoribosyltransferase: Tpet_1524.
* L-Aspartate <=> Oxaloacetate. L-Aspartate + 2-Oxoglutarate <=> Oxaloacetate + L-Glutamate (R00355, EC 2.6.1.1). Catalysed by aspartate aminotransferase: Tpet_0994, Tpet_1516.
* L-Aspartate => Fumarate. L-Aspartate <=> Fumarate + Ammonia (R00490, EC 4.3.1.1). Catalysed by aspartate ammonia-lyase: Tpet_0476.
* L-Aspartate => N6-(1,2-Dicarboxyethyl)-AMP. GTP + IMP + L-Aspartate <=> GDP + Orthophosphate + N6-(1,2-Dicarboxyethyl)-AMP (R01135, EC 6.3.4.4). Catalysed by adenylosuccinate synthase: Tpet_1647.
* N6-(1,2-Dicarboxyethyl)-AMP => Fumarate. N6-(1,2-Dicarboxyethyl)-AMP <=> Fumarate + AMP (R01083, EC 4.3.2.2). Catalysed by adenylosuccinate lyase: Tpet_1648.
* L-Aspartate => N-Carbamoyl-L-aspartate. Carbamoyl phosphate + L-Aspartate <=> Orthophosphate + N-Carbamoyl-L-aspartate (R01397, EC 2.1.3.2). Catalysed by aspartate carbamoyltransferase: Tpet_1149.
* L-Aspartate => N-(L-Arginino)succinate. ATP + L-Citrulline + L-Aspartate <=> AMP + Diphosphate + N-(L-Arginino)succinate (R01954, EC 6.3.4.5). Catalysed by argininosuccinate synthase: Tpet_1067.
* N-(L-Arginino)succinate => Fumarate. N-(L-Arginino)succinate <=> Fumarate + L-Arginine (R01086, EC 4.3.2.1). Catalysed by argininosuccinate lyase: Tpet_1068.
